Carbon fixation in photosynthetic organisms in Niastella koreensis (strain DSM 17620 / KACC 11465 / GR20-10)
Subsystem of Path2Models BMID000000140932, a genome-scale metabolic model of Niastella koreensis (strain DSM 17620 / KACC 11465 / GR20-10). It holds 22 reactions and 51 genes.
The model assigns no subsystems; reactions are grouped by the KEGG pathway of their KEGG reaction, so a group may be only a fragment of its pathway. Arrows are two-way because the pipeline did not curate directions.

reaction | equation | compartment | EC | gene rule | PMID
MNXR2184_i: D-fructose-1,6-bisphosphate D-glyceraldehyde-3-phosphate-lyase (glycerone-phosphate-forming) | D-fructofuranose 1,6-bisphosphate(4-) ⇌ D-glyceraldehyde 3-phosphate + glycerone phosphate | intracellular | 4.1.2.13 | Niako_4527 or Niako_4529 or MetaCyc_GHC3_4565_MONOMER | -
MNXR2549_i: D-glyceraldehyde-3-phosphate:NAD+ oxidoreductase (phosphorylating) | H(+) + NADH(2-) + 3-phosphonato-D-glyceroyl phosphate(4-) ⇌ D-glyceraldehyde 3-phosphate + NAD(+) + phosphate | intracellular | 1.2.1.12, 1.2.1.13, 1.2.1.59 | Niako_5147 or Niako_5825 or MetaCyc_GHC3_5203_MONOMER | -
MNXR5115_i: D-glyceraldehyde-3-phosphate aldose-ketose-isomerase | glycerone phosphate ⇌ D-glyceraldehyde 3-phosphate | intracellular | 5.3.1.1 | Niako_2168 or MetaCyc_GHC3_2190_MONOMER | -
MNXR56324_i: Sedoheptulose-7-phosphate:D-glyceraldehyde-3-phosphate glycolaldehyde transferase | sedoheptulose 7-phosphate(2-) + D-glyceraldehyde 3-phosphate ⇌ D-xylulose 5-phosphate(2-) + D-ribose 5-phosphate | intracellular | 2.2.1.1 | Niako_0064 or Niako_0065 or Niako_2499 or Niako_5558 or Niako_5559 or Niako_5708 or Niako_6883 or MetaCyc_GHC3_66_MONOMER or MetaCyc_GHC3_67_MONOMER or MetaCyc_GHC3_293_MONOMER or MetaCyc_GHC3_2522_MONOMER or MetaCyc_GHC3_5617_MONOMER or MetaCyc_GHC3_5618_MONOMER or MetaCyc_GHC3_5769_MONOMER | -
MNXR55894_i: D-ribose-5-phosphate aldose-ketose-isomerase | D-ribulose 5-phosphate(2-) ⇌ D-ribose 5-phosphate | intracellular | 5.3.1.20, 5.3.1.6 | Niako_5314 or Niako_6579 or MetaCyc_GHC3_5372_MONOMER | -
MNXR4653_i: D-Ribulose-5-phosphate 3-epimerase | D-xylulose 5-phosphate(2-) ⇌ D-ribulose 5-phosphate(2-) | intracellular | 5.1.3.1 | Niako_0344 or MetaCyc_GHC3_348_MONOMER | -
MNXR8268_i: ATP:D-ribulose-5-phosphate 1-phosphotransferase | H(+) + D-ribulose 1,5-bisphosphate(4-) + ADP ⇌ D-ribulose 5-phosphate(2-) + ATP | intracellular | 2.7.1.19 | - | -
MNXR35646_i: D-Fructose 6-phosphate:D-glyceraldehyde-3-phosphate glycolaldehyde transferase | D-xylulose 5-phosphate(2-) + D-erythrose 4-phosphate(2-) ⇌ D-glyceraldehyde 3-phosphate + beta-D-fructofuranose 6-phosphate(2-) | intracellular | 2.2.1.1 | Niako_0064 or Niako_0065 or Niako_2499 or Niako_5558 or Niako_5559 or Niako_5708 or Niako_6883 or MetaCyc_GHC3_66_MONOMER or MetaCyc_GHC3_67_MONOMER or MetaCyc_GHC3_293_MONOMER or MetaCyc_GHC3_2522_MONOMER or MetaCyc_GHC3_5617_MONOMER or MetaCyc_GHC3_5618_MONOMER or MetaCyc_GHC3_5769_MONOMER | -
MNXR2550_i: D-glyceraldehyde-3-phosphate:NADP+ oxidoreductase (phosphorylating) | H(+) + 3-phosphonato-D-glyceroyl phosphate(4-) + NADPH ⇌ NADP(+) + D-glyceraldehyde 3-phosphate + phosphate | intracellular | 1.2.1.13, 1.2.1.59 | Niako_5147 or Niako_5825 or MetaCyc_GHC3_5203_MONOMER | -
MNXR3471_i: (S)-Malate:NADP+ oxidoreductase(oxaloacetate-decarboxylating) | CO(2) + pyruvate + NADPH ⇌ NADP(+) + (S)-malate | intracellular | 1.1.1.38, 1.1.1.39, 1.1.1.40, 4.1.1.3 | Niako_0141 or MetaCyc_GHC3_307_MONOMER or MetaCyc_GHC3_5103_MONOMER | -
MNXR3464_i: (S)-malate:NAD+ oxidoreductase | H(+) + NADH(2-) + oxaloacetate ⇌ NAD(+) + (S)-malate | intracellular | 1.1.1.299, 1.1.1.37, 1.1.1.38 | Niako_0304 | -
MNXR3470_i: (S)-malate:NAD+ oxidoreductase (decarboxylating) | NAD(+) + (S)-malate ⇌ NADH(2-) + CO(2) + pyruvate | intracellular | 1.1.1.38, 1.1.1.39, 1.1.1.40, 4.1.1.3 | Niako_0141 or MetaCyc_GHC3_307_MONOMER or MetaCyc_GHC3_5103_MONOMER | -
MNXR4383_i: ATP:oxaloacetate carboxy-lyase (transphosphorylating;phosphoenolpyruvate-forming) | CO(2) + ADP + phosphoenolpyruvate ⇌ ATP + oxaloacetate | intracellular | 4.1.1.49 | Niako_5471 or Niako_0113 or MetaCyc_GHC3_115_MONOMER or MetaCyc_GHC3_5530_MONOMER | -
MNXR32641_i: L-Aspartate:2-oxoglutarate aminotransferase | oxaloacetate + L-glutamate ⇌ 2-oxoglutarate + L-aspartate(1-) | intracellular | 2.6.1.1 | Niako_0287 or Niako_1001 or Niako_6088 or MetaCyc_GHC3_290_MONOMER or MetaCyc_GHC3_1016_MONOMER or MetaCyc_GHC3_5969_MONOMER or MetaCyc_GHC3_6152_MONOMER | -
MNXR32635_i: L-Alanine:2-oxoglutarate aminotransferase | pyruvate + L-glutamate ⇌ 2-oxoglutarate + L-alanine zwitterion | intracellular | 2.6.1.2 | Niako_6955 or Niako_0287 or Niako_1001 or Niako_6088 | -
MNXR4381_i: phosphate:oxaloacetate carboxy-lyase (adding phosphate;phosphoenolpyruvate-forming) | H(+) + oxaloacetate + phosphate ⇌ CO(2) + H2O + phosphoenolpyruvate | intracellular | 4.1.1.31 | Niako_0113 or Niako_5471 | -
MNXR4589_i: 3-phospho-D-glycerate carboxy-lyase (dimerizing; D-ribulose-1,5-bisphosphate-forming) | 2 H(+) + 2 3-phospho-D-glycerate ⇌ D-ribulose 1,5-bisphosphate(4-) + CO(2) + H2O | intracellular | 4.1.1.39 | Niako_3589 or MetaCyc_GHC3_3624_MONOMER | -
MNXR3468_i: (S)-malate:NADP+ oxidoreductase | H(+) + oxaloacetate + NADPH ⇌ NADP(+) + (S)-malate | intracellular | 1.1.1.299, 1.1.1.82 | Niako_0304 or MetaCyc_GHC3_307_MONOMER or MetaCyc_GHC3_5103_MONOMER | -
MNXR39683_i: D-Fructose-1,6-bisphosphate 1-phosphohydrolase | H2O + D-fructofuranose 1,6-bisphosphate(4-) ⇌ beta-D-fructofuranose 6-phosphate(2-) + phosphate | intracellular | 3.1.3.11 | Niako_2092 or Niako_0981 or Niako_1866 or MetaCyc_GHC3_2114_MONOMER | -
MNXR2186_i: Sedoheptulose 1,7-bisphosphate D-glyceraldehyde-3-phosphate-lyase | D-erythrose 4-phosphate(2-) + glycerone phosphate ⇌ sedoheptulose 1,7-bisphosphate(4-) | intracellular | 4.1.2.-, 4.1.2.13 | Niako_4527 or Niako_4529 or MetaCyc_GHC3_4565_MONOMER | -
MNXR6398_i: Sedoheptulose 1,7-bisphosphate 1-phosphohydrolase | sedoheptulose 7-phosphate(2-) + phosphate ⇌ sedoheptulose 1,7-bisphosphate(4-) + H2O | intracellular | 3.1.3.11, 3.1.3.37 | MetaCyc_GHC3_2114_MONOMER | -
MNXR4189_i: ATP:3-phospho-D-glycerate 1-phosphotransferase | 3-phosphonato-D-glyceroyl phosphate(4-) + ADP ⇌ 3-phospho-D-glycerate + ATP | intracellular | 2.7.2.3 | Niako_5146 or MetaCyc_GHC3_5202_MONOMER | -

Genes: Niako_4527, Niako_4529, MetaCyc_GHC3_4565_MONOMER, Niako_5147, Niako_5825, MetaCyc_GHC3_5203_MONOMER, Niako_2168, MetaCyc_GHC3_2190_MONOMER, Niako_2092, Niako_0981, Niako_1866, MetaCyc_GHC3_2114_MONOMER, Niako_5146, MetaCyc_GHC3_5202_MONOMER, Niako_5471, Niako_0113, MetaCyc_GHC3_115_MONOMER, MetaCyc_GHC3_5530_MONOMER, Niako_0304, Niako_0064, Niako_0065, Niako_2499, Niako_5558, Niako_5559, Niako_5708, Niako_6883, MetaCyc_GHC3_66_MONOMER, MetaCyc_GHC3_67_MONOMER, MetaCyc_GHC3_293_MONOMER, MetaCyc_GHC3_2522_MONOMER, MetaCyc_GHC3_5617_MONOMER, MetaCyc_GHC3_5618_MONOMER, MetaCyc_GHC3_5769_MONOMER, Niako_5314, Niako_6579, MetaCyc_GHC3_5372_MONOMER, Niako_0344, MetaCyc_GHC3_348_MONOMER, Niako_0287, Niako_1001, Niako_6088, MetaCyc_GHC3_290_MONOMER, MetaCyc_GHC3_1016_MONOMER, MetaCyc_GHC3_5969_MONOMER, MetaCyc_GHC3_6152_MONOMER, Niako_0141, MetaCyc_GHC3_307_MONOMER, MetaCyc_GHC3_5103_MONOMER, Niako_3589, MetaCyc_GHC3_3624_MONOMER, Niako_6955